Nitrogen metabolism in an organism or community that the file does not name
Subsystem of SRR9222312.asm1 (Gibbons-Lab/2021_microbiome_course_data), a genome-scale metabolic model of an organism or community that the file does not name. It holds 7 reactions and 7 genes.
The model file names no subsystems; reactions are grouped by the subsystem or pathway that their identifiers have in BiGG, VMH, KEGG or MetaCyc, so a group may be only a fragment of its pathway.

1. Allantoinase (ALLTN), EC 3.5.2.5
   Allantoin + H2O => Allantoate + H+  (cytosol)
   Genes: k141_13_10

2. Glutamate dehydrogenase (NAD) (GDH1), EC 1.4.1.2, 1.4.1.3, 1.4.1.4
   L-Glutamate + H2O + Nicotinamide adenine dinucleotide <=> 2-Oxoglutarate + 2 H+ + Nicotinamide adenine dinucleotide - reduced + Ammonia  (cytosol)
   Genes: k141_27_461

3. Carboxylic acid dissociation (H2CO3D)
   CO2 + H2O <=> Carbonic acid  (cytosol)
   Genes: k141_20_148 or k141_27_169 or k141_28_20

4. Nitrate reductase (NADH) (NITR), EC 1.7.1.1, 1.7.1.2
   H+ + Nicotinamide adenine dinucleotide - reduced + Nitrate => H2O + Nicotinamide adenine dinucleotide + Nitrite  (cytosol)
   Genes: k141_15_10

5. Ureidoglycolate hydrolase (UGLYCH), EC 3.5.1.116, 3.5.3.19
   H2O + 2 H+ + (-)-Ureidoglycolate => CO2 + Glyoxylate + 2 Ammonium  (cytosol)

6. Urea carboxylase (UREASE), EC 6.3.4.6
   ATP + Bicarbonate + Urea <=> ADP + Allophanate + H+ + Phosphate  (cytosol)
   Genes: k141_20_182

7. Allophanate hydrolase (ALPHNH), EC 3.5.1.54
   Allophanate + H2O + 3 H+ => 2 CO2 + 2 Ammonium  (cytosol)
   Genes: k141_20_182